AGORA2 Staphylococcus aureus subsp aureus USA300 FPR3757: Ubiquinone and other terpenoid-quinone biosynthesis
Organism: Staphylococcus aureus subsp aureus USA300 FPR3757
24 reactions and 13 genes.

1. Chorismate pyruvate lyase (CHRPL), EC 4.1.3.40
   chorismate -> 4-hydroxybenzoate + Pyruvate  (cytosol)

2. Hydroxybenzoate octaprenyltransferase (HBZOPT), EC 2.5.1.39
   4-hydroxybenzoate + all-trans-Octaprenyl diphosphate -> 3-Octaprenyl-4-hydroxybenzoate + Diphosphate  (cytosol)

3. Octaprenyl-hydroxybenzoate decarboxylase (OPHBDC), EC 4.1.1.-
   3-Octaprenyl-4-hydroxybenzoate + H+ -> 2-Octaprenylphenol + CO2  (cytosol)

4. 2-Octaprenylphenol hydroxylase (anaerobic) (OPHHX3)
   2-Octaprenylphenol + 2 ATP + 3 H2O + NAD+ -> 2-Octaprenyl-6-hydroxyphenol + 2 ADP + 3 H+ + NADH + 2 phosphate  (cytosol)

5. 2-octaprenyl-6-hydroxyphenol methylase (OHPHM), EC 2.1.1.222, 2.1.1.64
   2-Octaprenyl-6-hydroxyphenol + S-Adenosyl-L-methionine -> 2-Octaprenyl-6-methoxyphenol + S-Adenosyl-L-homocysteine + H+  (cytosol)

6. 2-octaprenyl-6-methoxyphenol hydroxylase (anaerobic) (OMPHHX3), EC 1.14.13.-
   2-Octaprenyl-6-methoxyphenol + 2 ATP + 3 H2O + NAD+ -> 2-Octaprenyl-6-methoxy-1,4-benzoquinol + 2 ADP + 3 H+ + NADH + 2 phosphate  (cytosol)

7. 2-Octaprenyl-6-methoxy-benzoquinol methylase (OMBZLM), EC 2.1.1.201
   2-Octaprenyl-6-methoxy-1,4-benzoquinol + S-Adenosyl-L-methionine -> 2-Octaprenyl-3-methyl-6-methoxy- 1,4-benzoquinol + S-Adenosyl-L-homocysteine + H+  (cytosol)
   Genes: 451515.3.peg.1490 or 451515.3.peg.322

8. 2-Octaprenyl-3-methyl-6-methoxy-1,4-benzoquinol hydroxylase (anaerobic) (OMMBLHX3), EC 1.14.13.-
   2-Octaprenyl-3-methyl-6-methoxy- 1,4-benzoquinol + 2 ATP + 3 H2O + NAD+ -> 2-Octaprenyl-3-methyl-5-hydroxy-6-methoxy-1,4-benzoquinol + 2 ADP + 3 H+ + NADH + 2 phosphate  (cytosol)

9. 3-Dimethylubiquinonol 3-methyltransferase (DMQMT), EC 2.1.1.64
   2-Octaprenyl-3-methyl-5-hydroxy-6-methoxy-1,4-benzoquinol + S-Adenosyl-L-methionine -> S-Adenosyl-L-homocysteine + H+ + Ubiquinol-8  (cytosol)

10. S-adenosylmethione,2-demthylmenaquinone methyltransferase (menaquinone 7) (AMMQT72)
   S-Adenosyl-L-homocysteine + Menaquinol 7 + NADP+ -> 2-Demethylmenaquinone 7 + S-Adenosyl-L-methionine + NADPH  (cytosol)

11. 1,4-dihydroxy-2-naphthoate polyprenyltransferase (DHNAOT7), EC 2.5.1.74
   2-Demethylmenaquinone 7 + CO2 + NADH + Diphosphate -> 1,4-Dihydroxy-2-naphthoate + all-trans-Heptaprenyl diphosphate + NAD+  (cytosol)

12. 1,4-dihydroxy-2-naphthoate octaprenyltransferase (DHNAOT)
   1,4-Dihydroxy-2-naphthoate + all-trans-Octaprenyl diphosphate -> 2-Demethylmenaquinone 8 + CO2 + H+ + Diphosphate  (cytosol)
   Genes: 451515.3.1037.peg

13. S-adenosylmethione:2-demthylmenaquinone methyltransferase (menaquinone 8) (AMMQT8r)
   2-Demethylmenaquinone 8 + S-Adenosyl-L-methionine <-> S-Adenosyl-L-homocysteine + H+ + Menaquinone 8  (cytosol)
   Genes: 451515.3.322.peg or 451515.3.1490.peg

14. 1,4-dihydroxy-2-naphthoate octaprenyltransferase (DHNAOT4), EC 2.5.1.74
   1,4-Dihydroxy-2-naphthoate + H+ + all-trans-Octaprenyl diphosphate -> 2-Demethylmenaquinol 8 + CO2 + Diphosphate  (cytosol)

15. S-adenosylmethione:2-demthylmenaquinole methyltransferase (menaquinone 8) (AMMQLT8), EC 2.1.1.163
   2-Demethylmenaquinol 8 + S-Adenosyl-L-methionine -> S-Adenosyl-L-homocysteine + H+ + Menaquinol 8  (cytosol)
   Genes: 451515.3.peg.1490 or 451515.3.peg.322

16. 2 succinyl 6 hydroxy 2 4 cyclohexadiene 1 carboxylate synthase (2S6HCC), EC 4.2.99.20, 2.2.1.9
   2-Oxoglutarate + H+ + Isochorismate <-> 2-Succinyl-6-hydroxy-2,4-cyclohexadiene-1-carboxylate + CO2 + Pyruvate  (cytosol)

17. O-succinylbenzoate-CoA synthase (SUCBZS), EC 4.2.1.-
   2-Succinyl-6-hydroxy-2,4-cyclohexadiene-1-carboxylate -> H2O + o-Succinylbenzoate  (cytosol)
   Genes: 451515.3.peg.1892

18. o-succinylbenzoate-CoA ligase (SUCBZL), EC 6.2.1.26
   ATP + CoA + o-Succinylbenzoate -> AMP + Diphosphate + O-Succinylbenzoyl-CoA  (cytosol)
   Genes: 451515.3.1893.peg

19. 1,4-dihydroxy-2-naphthoyl-CoA synthase (DHNAS)
   H+ + O-Succinylbenzoyl-CoA -> 1,4-Dihydroxy-2-naphthoyl-CoA + H2O  (cytosol)
   Genes: 451515.3.peg.1041

20. 1,4-dihydroxy-2-naphthoyl-CoA hydrolase (NCOAH)
   1,4-Dihydroxy-2-naphthoyl-CoA + H2O -> CoA + 1,4-Dihydroxy-2-naphthoate + H+  (cytosol)
   Genes: 451515.3.937.peg

21. naphthoate synthase (NPHS), EC 4.1.3.36
   O-Succinylbenzoyl-CoA -> CoA + 1,4-Dihydroxy-2-naphthoate  (cytosol)
   Genes: 451515.3.1041.peg

22. isochorismate synthase (ICHORS), EC 5.4.99.6
   chorismate <-> Isochorismate  (cytosol)
   Genes: 451515.3.1038.peg

23. 2-succinyl-5-enolpyruvyl-6-hydroxy-3-cyclohexene-1-carboxylic-acid synthase (SEPHCHS), EC 2.2.1.9
   2-Oxoglutarate + H+ + Isochorismate -> 2-Succinyl-5-enolpyruvyl-6-hydroxy-3-cyclohexene-1-carboxylate + CO2  (cytosol)
   Genes: 451515.3.1039.peg

24. 2-succinyl-6-hydroxy-2,4-cyclohexadiene-1-carboxylate synthase (SHCHCS3), EC 4.2.99.20
   2-Succinyl-5-enolpyruvyl-6-hydroxy-3-cyclohexene-1-carboxylate -> 2-Succinyl-6-hydroxy-2,4-cyclohexadiene-1-carboxylate + Pyruvate  (cytosol)
   Genes: 451515.3.1040.peg

Genes: 451515.3.peg.1490, 451515.3.peg.322, 451515.3.322.peg, 451515.3.1490.peg, 451515.3.1037.peg, 451515.3.peg.1041, 451515.3.1038.peg, 451515.3.937.peg, 451515.3.1041.peg, 451515.3.1039.peg, 451515.3.1040.peg, 451515.3.1893.peg, 451515.3.peg.1892